Fatty acid oxidation in Staphylococcus epidermidis VCU120
Subsystem of AGORA2 Staphylococcus epidermidis VCU120, a genome-scale metabolic model of Staphylococcus epidermidis VCU120, version 2.01. It holds 23 reactions and 17 genes.

reaction | equation | compartment | EC | gene rule | PMID
ACACT2r: acetyl-CoA C-acyltransferase (butanoyl-CoA) (r) | Acetyl-CoA + Butanoyl-CoA <=> 3-Oxohexanoyl-CoA + Coenzyme A | cytosol | 2.3.1.16 | (SEVCU120_RS00050 or SEVCU120_RS04250) or (SEVCU120_RS00050 or EQW00_RS10910 [WP_001832124.1] or SEVCU120_RS04250) | -
ACACT3r: acetyl-CoA C-acyltransferase (hexanoyl-CoA) (r) | Acetyl-CoA + Hexanoyl-CoA (n-C6:0CoA) <=> 3-Oxooctanoyl-CoA + Coenzyme A | cytosol | 2.3.1.16 | SEVCU120_RS04250 or SEVCU120_RS00050 | -
ACACT4r: acetyl-CoA C-acyltransferase (octanoyl-CoA) (r) | Acetyl-CoA + Octanoyl-CoA (n-C8:0CoA) <=> 3-Oxodecanoyl-CoA + Coenzyme A | cytosol | 2.3.1.16 | SEVCU120_RS00050 or SEVCU120_RS04250 | -
ACACT5r: acetyl-CoA C-acyltransferase (decanoyl-CoA) (r) | Acetyl-CoA + Decanoyl-CoA (n-C10:0CoA) <=> 3-Oxododecanoyl-CoA + Coenzyme A | cytosol | 2.3.1.16 | SEVCU120_RS00050 or SEVCU120_RS04250 | -
ACACT6r: acetyl-CoA C-acyltransferase (dodecanoyl-CoA) (r) | Acetyl-CoA + Dodecanoyl-CoA (n-C12:0CoA) <=> 3-Oxotetradecanoyl-CoA + Coenzyme A | cytosol | 2.3.1.16 | SEVCU120_RS04250 or SEVCU120_RS00050 | -
ACACT7r: acetyl-CoA C-acyltransferase (tetradecanoyl-CoA) (r) | Acetyl-CoA + Tetradecanoyl-CoA (n-C14:0CoA) <=> 3-oxopalmitoyl-CoA(4-) + Coenzyme A | cytosol | 2.3.1.16 | SEVCU120_RS00050 or SEVCU120_RS04250 | -
ACAH: O-Acylcarnitine acylhydrolase | Water + O-Acylcarnitine <=> R total + L-Carnitine + proton | cytosol | - | SEVCU120_RS04860 | -
ACCOAC: Acetyl Coenzyme A Carboxylase | Acetyl-CoA + ATP + Bicarbonate => ADP + proton + Malonyl-CoA + hydrogenphosphate | cytosol | 6.4.1.2 | SEVCU120_RS09825 or SEVCU120_RS09820 | -
MCOATA: Malonyl Coenzyme A-Acp Transacylase | acyl carrier protein + Malonyl-CoA <=> Coenzyme A + Malonyl-[acyl-carrier protein] | cytosol | 2.3.1.85 | WP_002469385.1 or SEVCU120_RS09035 | -
ACOATA: Acetyl Coenzyme A Acp Transacylase | acyl carrier protein + Acetyl-CoA <=> Acetyl-ACP + Coenzyme A | cytosol | 2.3.1.38 | SEVCU120_RS06130 and SEVCU120_RS06125 | -
FACOAE160: fatty-acid-CoA thioesterase (hexadecanoate) | Water + Palmitoyl-CoA (n-C16:0CoA) => Coenzyme A + proton + Hexadecanoate (n-C16:0) | cytosol | 3.1.2.2, 3.1.2.22 | menI [WP_002487683.1] | -
FACOAE180: fatty-acid-CoA thioesterase (octadecanoate) | Water + Stearoyl-CoA (n-C18:0CoA) => Coenzyme A + proton + octadecanoate (n-C18:0) | cytosol | 3.1.2.2 | menI [WP_002487683.1] | -
FACOAE181: fatty-acid-CoA thioesterase (octadecenoate) | Water + Octadecenoyl-CoA (n-C18:1CoA) => Coenzyme A + proton + octadecenoate (n-C18:1) | cytosol | - | menI [WP_002487683.1] | -
HACLCOAOR: (3S)-3-Hydroxyacyl-CoA:NAD+ oxidoreductase | (S)-3-Hydroxyacyl-CoA + Nicotinamide adenine dinucleotide <=> 3-Oxoacyl-CoA + proton + Nicotinamide adenine dinucleotide - reduced | cytosol | - | SEVCU120_RS06420 or SEVCU120_RS06805 or EQW00_RS03020 [WP_002438397.1] | -
HBCOAOR: (S)-3-Hydroxybutanoyl-CoA:NADP+ oxidoreductase | 3-Hydroxybutanoyl-CoA + Nicotinamide adenine dinucleotide phosphate <=> Acetoacetyl-CoA + 2 proton + Nicotinamide adenine dinucleotide phosphate - reduced | cytosol | - | WP_002485988.1 | -
HMR_0350: Palmitoyl Coenzyme A Hydrolase | Water + alpha-Linolenoyl-CoA => Coenzyme A + proton + alpha-linolenate | cytosol | 3.1.2.2 | menI [WP_002487683.1] | -
HMR_0362: Palmitoyl Coenzyme A Hydrolase | Water + timnodonyl coenzyme A => Coenzyme A + proton + timnodonic acid C20:5, n-3 | cytosol | 3.1.2.2 | menI [WP_002487683.1] | -
HMR_0378: Palmitoyl Coenzyme A Hydrolase | cervonyl coenzyme A + Water => Coenzyme A + cervonic acid, C22:6 n-3 + proton | cytosol | 3.1.2.2 | menI [WP_002487683.1] | -
HMR_0398: Palmitoyl Coenzyme A Hydrolase | Water + linoleic coenzyme A => Coenzyme A + proton + linoleate | cytosol | 3.1.2.2 | menI [WP_002487683.1] | -
HMR_0402: Palmitoyl Coenzyme A Hydrolase | Water + gamma-linolenoyl-CoA(4-) => Coenzyme A + proton + gamma-linolenate | cytosol | 3.1.2.2 | menI [WP_002487683.1] | -
HMR_0406: Palmitoyl Coenzyme A Hydrolase | dihomo-gamma-linolenyl coenzyme A + Water => Coenzyme A + dihomo-gamma-linolenic acid (n-6) + proton | cytosol | 3.1.2.2 | menI [WP_002487683.1] | -
HMR_0410: Palmitoyl Coenzyme A Hydrolase | arachidonoyl-CoA(4-) + Water => arachidonate + Coenzyme A + proton | cytosol | 3.1.2.2 | menI [WP_002487683.1] | -
PCOAAT: Palmitoyl-CoA:retinol O-acyltransferase | O2 + Palmitoyl-CoA (n-C16:0CoA) + All-trans-Retinol => Retinyl Palmitate + Coenzyme A + Water | cytosol | - | pta [WP_001832032.1] or SEVCU120_RS04190 | -

Genes: SEVCU120_RS00050, SEVCU120_RS04250, EQW00_RS10910, SEVCU120_RS04860, SEVCU120_RS09825, SEVCU120_RS09820, SEVCU120_RS06130, SEVCU120_RS06125, menI, SEVCU120_RS06420, SEVCU120_RS06805, EQW00_RS03020, WP_002485988.1, WP_002469385.1, SEVCU120_RS09035, pta, SEVCU120_RS04190